One subsystem of AGORA2 Staphylococcus capitis QN1, a genome-scale metabolic model of Staphylococcus capitis QN1, version 2.01: 30 reactions and 38 genes.

- Ethanol + NAD+ <-> Acetaldehyde + H+ + NADH in the cytosol. alcohol dehydrogenase (ethanol) (EC 1.1.1.1, 1.1.1.71), encoded by ((g.25284.CDS.1437)) or ((g.25284.CDS.1437)). Rhea 25293; KEGG R00754; MetaNetX MNXR95725.
- Acetaldehyde + H2O + NAD+ -> Acetate + 2 H+ + NADH in the cytosol. Aldehyde Dehydrogenase (Acetaldehyde, NAD) (EC 1.2.1.3, 1.2.1.5), encoded by g.25284.CDS.998 or g.25284.CDS.1065. Rhea 25297; KEGG R00710; MetaNetX MNXR95749.
- Acetate + ATP + CoA -> Acetyl-CoA + AMP + Diphosphate in the cytosol. Acetyl Coenzyme A Synthetase (EC 6.2.1.1), encoded by g.25284.CDS.645. Rhea 23179; KEGG R00235; MetaNetX MNXR95413.
- S-Acetyldihydrolipoamide + CoA <-> Acetyl-CoA + dihydrolipoamide in the cytosol. pyruvate dehydrogenase (dihydrolipoamide) reversible (EC 2.3.1.12), encoded by g.25284.CDS.2163. MetaNetX MNXR55828.
- dihydrolipoamide + NAD+ -> H+ + lipoamide + NADH in the cytosol. pyruvate dehydrogenase (dihydrolipoamide dehydrogenase) (EC 1.8.1.4), encoded by ((g.25284.CDS.821)) or ((g.25284.CDS.1972)) or ((g.25284.CDS.985 or g.25284.CDS.1317)). MetaNetX MNXR55548.
- Acetaldehyde + Thiamine diphosphate <-> Hydroxy ethyl Thiamin diphosphate in the cytosol. Thiamin diphosphate carboxylase, encoded by ((g.25284.CDS.963)) or ((g.25284.CDS.963)). MetaNetX MNXR73687.
- D-Glyceraldehyde + H2O + NAD+ -> D-glycerate + 2 H+ + NADH in the cytosol. aldehyde dehydrogenase D glyceraldehyde NAD, encoded by g.25284.CDS.998 or g.25284.CDS.1065.
- D-Glycerate 2-phosphate <-> H2O + Phosphoenolpyruvate in the cytosol. Enolase (EC 4.2.1.11), encoded by 1189311.3.631_3.peg. Rhea 10167; KEGG R00658; MetaNetX MNXR97932.
- ADP + H+ + Phosphoenolpyruvate -> ATP + Pyruvate in the cytosol. Pyruvate Kinase (EC 2.7.1.40), encoded by 1189311.3.442_36.peg. Rhea 18160; KEGG R00200; MetaNetX MNXR103371.
- L-lactate + NAD+ <-> H+ + NADH + Pyruvate in the cytosol. L-Lactate Dehydrogenase (EC 1.1.1.27), encoded by ((g.25284.CDS.1588)) or ((g.25284.CDS.1588)). Rhea 23447; KEGG R00703; MetaNetX MNXR101040.
- ATP + phosphate + Pyruvate -> AMP + H+ + Phosphoenolpyruvate + Diphosphate in the cytosol. Pyruvate,phosphate dikinase. (EC 2.7.9.1), encoded by g.25284.CDS.1457. MetaNetX MNXR4389.
- ATP + D-Fructose 1-phosphate -> ADP + D-Fructose 1,6-bisphosphate + H+ in the cytosol. fructose-1-phosphate kinase (EC 2.7.1.56), encoded by 1189311.3.peg.709. MetaNetX MNXR2301.
- D-Fructose 1,6-bisphosphate <-> Dihydroxyacetone phosphate + Glyceraldehyde 3-phosphate in the cytosol. Fructose-Bisphosphate Aldolase (EC 4.1.2.13), encoded by 1189311.3.1199_4.peg or 1189311.3.1667_5.peg. Rhea 14732; KEGG R01068; MetaNetX MNXR99459.
- Dihydroxyacetone phosphate <-> Glyceraldehyde 3-phosphate in the cytosol. Triose-Phosphate Isomerase (EC 5.3.1.1), encoded by 1189311.3.633_45.peg. KEGG R01015; MetaNetX MNXR104918.
- Glyceraldehyde 3-phosphate + NAD+ + phosphate <-> 3-Phospho-D-glyceroyl phosphate + H+ + NADH in the cytosol. Glyceraldehyde-3-Phosphate Dehydrogenase (EC 1.2.1.12, 1.2.1.59), encoded by 1189311.3.635_11.peg. Rhea 10303; KEGG R01061; MetaNetX MNXR100040.
- 3-Phospho-D-glyceroyl phosphate + H2O -> 3-Phospho-D-glycerate + H+ + phosphate in the cytosol. Acylphosphatase (EC 3.6.1.7), encoded by g.25284.CDS.472. KEGG R01515; MetaNetX MNXR95410.
- 3-Phospho-D-glycerate + ATP <-> 3-Phospho-D-glyceroyl phosphate + ADP in the cytosol. Phosphoglycerate Kinase (EC 2.7.2.3), encoded by 1189311.3.634_30.peg. Rhea 14804; KEGG R01512; MetaNetX MNXR102538.
- 3-Phospho-D-glyceroyl phosphate <-> 2,3-bisphosphonato-D-glycerate(5-) + H+ in the cytosol. Diphosphoglyceromutase (EC 5.4.2.4), encoded by g.25284.CDS.2353. MetaNetX MNXR97765.
- Glyceraldehyde 3-phosphate + NADP+ + phosphate <-> 3-Phospho-D-glyceroyl phosphate + H+ + NADPH in the cytosol. D-Glyceraldehyde-3-phosphate:NADP+ oxidoreductase(phosphorylating) (EC 1.2.1.13, 1.2.1.59), encoded by 1189311.3.1778_12.peg or 1189311.3.433_15.peg. MetaNetX MNXR50925.
- D-Glycerate 2-phosphate <-> 3-Phospho-D-glycerate in the cytosol. Phosphoglycerate Mutase (EC 5.4.2.1, 5.4.2.11, 5.4.2.12), encoded by 1189311.3.1380_33.peg or 1189311.3.632_34.peg. Rhea 15904; KEGG R01518; MetaNetX MNXR102547.
- D-Fructose 1,6-bisphosphate + H2O -> D-Fructose 6-phosphate + phosphate in the cytosol. Fructose-Bisphosphatase (EC 3.1.3.11), encoded by 1189311.3.1313_9.peg. MetaNetX MNXR99465.
- beta-D-glucose 6-phosphate <-> D-Fructose 6-phosphate in the cytosol. beta-D-Glucose 6-phosphate ketol-isomerase (EC 5.3.1.9), encoded by g.25284.CDS.2232. MetaNetX MNXR82946.
- ATP + D-Fructose 6-phosphate -> ADP + D-Fructose 1,6-bisphosphate + H+ in the cytosol. Phosphofructokinase (EC 2.7.1.11), encoded by 1189311.3.443_22.peg. MetaNetX MNXR102507.
- D-Glucose 6-phosphate <-> D-Fructose 6-phosphate in the cytosol. Glucose-6-Phosphate Isomerase (EC 5.3.1.9), encoded by 1189311.3.2183_27.peg. MetaNetX MNXR102535.
- beta D-glucose <-> D-glucose in the cytosol. aldose 1-epimerase (glucose), reversible (EC 5.1.3.3), encoded by g.25284.CDS.1428. MetaNetX MNXR93728.
- ATP + D-glucose -> ADP + D-Glucose 6-phosphate + H+ in the cytosol. Hexokinase (D-Glucose:ATP) (EC 2.7.1.1, 2.7.1.2), encoded by 1189311.3.peg.307. Rhea 17828; KEGG R00299; MetaNetX MNXR100612.
- D-Glucose 6-phosphate <-> beta-D-glucose 6-phosphate in the cytosol. alpha-D-Glucose 6-phosphate ketol-isomerase (EC 5.3.1.9), encoded by g.25284.CDS.2232. MetaNetX MNXR69084.
- D-Glucose 1-phosphate <-> D-Glucose 6-phosphate in the cytosol. Phosphoglucomutase (EC 5.4.2.2, 5.4.2.5, 5.4.2.8), no gene assigned. KEGG R08639; MetaNetX MNXR102548.
- ATP + beta D-glucose -> ADP + beta-D-glucose 6-phosphate + H+ in the cytosol. ATPD-glucose 6-phosphotransferase (EC 2.7.1.1), encoded by g.25284.CDS.470. MetaNetX MNXR5673.
- ATP + D-Tagatose 6-phosphate -> ADP + H+ + D-Tagatose 1,6-biphosphate in the cytosol. Phosphofructokinase (EC 2.7.1.11), encoded by ((g.25284.CDS.1931) and (g.25284.CDS.46)) or ((g.25284.CDS.372)) or ((g.25284.CDS.1796 or g.25284.CDS.1540)). MetaNetX MNXR4173.

Subsystem: Glycolysis/gluconeogenesis